Polyprenyl Metabolism in an organism or community that the file does not name
Subsystem of SRR9206083.asm1 (Gibbons-Lab/2021_microbiome_course_data), a genome-scale metabolic model of an organism or community that the file does not name. It holds 8 reactions and 4 genes.
The model file names no subsystems; reactions are grouped by the subsystem or pathway that their identifiers have in BiGG, VMH, KEGG or MetaCyc, so a group may be only a fragment of its pathway.

reaction | equation | compartment | EC | gene rule | PMID
HMEDS | 2-C-methyl-D-erythritol 2,4-cyclodiphosphate + 2 Reduced ferredoxin -> 2 Oxidized ferredoxin + H2O + Hmbpp c | cytosol | - | k141_23_2 | -
HMEDR | 2 H+ + Hmbpp c + NADH -> H2O + Isopentenyl diphosphate + NAD+ | cytosol | - | k141_54_228 | -
DCPDPS | Farnesyl diphosphate + 7 Isopentenyl diphosphate -> (E,E,E,E,E,E,E,Z,Z) Decaprenyl diphosphate + 7 Diphosphate | cytosol | - | - | -
UDPDPS2 | (E,E,E,E,E,E,E,Z,Z) Decaprenyl diphosphate + Isopentenyl diphosphate + H+ -> Diphosphate + Undecaprenyl diphosphate | cytosol | - | k141_124_26 | -
Decaprenyl synthase | Farnesyl diphosphate + 7 Isopentenyl diphosphate -> All trans Decaprenyl diphosphate + 7 Diphosphate | cytosol | 2.5.1.91 | k141_124_26 or k141_34_6 | -
Undecaprenyl-diphosphate synthase | All trans Decaprenyl diphosphate + Isopentenyl diphosphate + H+ -> Diphosphate + Undecaprenyl diphosphate | cytosol | - | k141_124_26 | -
IPDPUDCT | Geranylgeranyl diphosphate + 7 Isopentenyl diphosphate + H+ -> 7 Diphosphate + Undecaprenyl diphosphate | cytosol | - | k141_124_26 | -
2C-methyl-D-erythritol 2,4 cyclodiphosphate dehydratase | 2-C-methyl-D-erythritol 2,4-cyclodiphosphate + H+ -> 1-hydroxy-2-methyl-2-(E)-butenyl 4-diphosphate + H2O | cytosol | - | k141_23_2 | -

Genes: k141_124_26, k141_34_6, k141_54_228, k141_23_2